Metabolic pathways - Pseudomonas aeruginosa NCGM 1900 (part 2 of 10)
KEGG pathway paeb01100
Organism: Pseudomonas aeruginosa NCGM 1900 (Prokaryotes > Bacteria > other Gammaproteobacteria > Pseudomonas)
Genes are placed on KEGG's reference pathway by orthology. The organism may not use every step.

## De novo purine biosynthesis, PRPP + glutamine => IMP (module M00048, complete in this genome)
(4) 5'-Phosphoribosyl-N-formylglycinamide <=> 2-(Formamido)-N1-(5'-phosphoribosyl)acetamidine. ATP + 5'-Phosphoribosyl-N-formylglycinamide + L-Glutamine + H2O <=> ADP + Orthophosphate + 2-(Formamido)-N1-(5'-phosphoribosyl)acetamidine + L-Glutamate (R04463, EC 6.3.5.3). Catalysed by phosphoribosylformylglycinamidine synthase: purL (NCGM1900_1218).
(5) 2-(Formamido)-N1-(5'-phosphoribosyl)acetamidine <=> Aminoimidazole ribotide. ATP + 2-(Formamido)-N1-(5'-phosphoribosyl)acetamidine <=> ADP + Orthophosphate + Aminoimidazole ribotide (R04208, EC 6.3.3.1). Catalysed by phosphoribosylformylglycinamidine cyclo-ligase: purM (NCGM1900_1772).
(6) Aminoimidazole ribotide <=> 5-Carboxyamino-1-(5-phospho-D-ribosyl)imidazole. ATP + Aminoimidazole ribotide + HCO3- <=> ADP + Orthophosphate + 5-Carboxyamino-1-(5-phospho-D-ribosyl)imidazole (R07404, EC 6.3.4.18). Catalysed by 5-(carboxyamino)imidazole ribonucleotide synthase: purK (NCGM1900_6276).
(7) 5-Carboxyamino-1-(5-phospho-D-ribosyl)imidazole <=> 1-(5-Phospho-D-ribosyl)-5-amino-4-imidazolecarboxylate (R07405, EC 5.4.99.18). Catalysed by 5-(carboxyamino)imidazole ribonucleotide mutase: purE (NCGM1900_6277).
(8) 1-(5-Phospho-D-ribosyl)-5-amino-4-imidazolecarboxylate <=> 1-(5'-Phosphoribosyl)-5-amino-4-(N-succinocarboxamide)-imidazole. ATP + 1-(5-Phospho-D-ribosyl)-5-amino-4-imidazolecarboxylate + L-Aspartate <=> ADP + Orthophosphate + 1-(5'-Phosphoribosyl)-5-amino-4-(N-succinocarboxamide)-imidazole (R04591, EC 6.3.2.6). Catalysed by phosphoribosylaminoimidazole-succinocarboxamide synthase: purC (NCGM1900_1655).
(9) 1-(5'-Phosphoribosyl)-5-amino-4-(N-succinocarboxamide)-imidazole <=> 1-(5'-Phosphoribosyl)-5-amino-4-imidazolecarboxamide. 1-(5'-Phosphoribosyl)-5-amino-4-(N-succinocarboxamide)-imidazole <=> Fumarate + 1-(5'-Phosphoribosyl)-5-amino-4-imidazolecarboxamide (R04559, EC 4.3.2.2). Catalysed by adenylosuccinate lyase: NCGM1900_2767, NCGM1900_2769, purB (NCGM1900_3884).
(10) 1-(5'-Phosphoribosyl)-5-amino-4-imidazolecarboxamide <=> 1-(5'-Phosphoribosyl)-5-formamido-4-imidazolecarboxamide. 10-Formyltetrahydrofolate + 1-(5'-Phosphoribosyl)-5-amino-4-imidazolecarboxamide <=> Tetrahydrofolate + 1-(5'-Phosphoribosyl)-5-formamido-4-imidazolecarboxamide (R04560, EC 2.1.2.3). Catalysed by phosphoribosylaminoimidazolecarboxamide formyltransferase / IMP cyclohydrolase: purH (NCGM1900_5593).
(11) 1-(5'-Phosphoribosyl)-5-formamido-4-imidazolecarboxamide <=> IMP. IMP + H2O <=> 1-(5'-Phosphoribosyl)-5-formamido-4-imidazolecarboxamide (R01127, EC 3.5.4.10). Catalysed by phosphoribosylaminoimidazolecarboxamide formyltransferase / IMP cyclohydrolase: purH.

## Valine/isoleucine biosynthesis, pyruvate => valine / 2-oxobutanoate => isoleucine (module M00019, complete in this genome)
(1) Pyruvate <=> (S)-2-Acetolactate. (S)-2-Acetolactate + CO2 <=> 2 Pyruvate (R00226, EC 2.2.1.6). Catalysed by acetolactate synthase I/II/III large subunit: NCGM1900_0776, ilvG (NCGM1900_4450), ilvG (NCGM1900_5169), ilvI (NCGM1900_5424); acetolactate synthase I/III small subunit: ilvH (NCGM1900_5423).
(2) (S)-2-Acetolactate <=> 3-Hydroxy-3-methyl-2-oxobutanoic acid (R05071, EC 1.1.1.86). Catalysed by ketol-acid reductoisomerase: ilvC (NCGM1900_5422).
(3) 3-Hydroxy-3-methyl-2-oxobutanoic acid => (R)-2,3-Dihydroxy-3-methylbutanoate. (R)-2,3-Dihydroxy-3-methylbutanoate + NADP+ <=> 3-Hydroxy-3-methyl-2-oxobutanoic acid + NADPH + H+ (R04440, EC 1.1.1.86). Catalysed by ketol-acid reductoisomerase: ilvC.
* Alternative to steps 2-3: (S)-2-Acetolactate => (R)-2,3-Dihydroxy-3-methylbutanoate. (R)-2,3-Dihydroxy-3-methylbutanoate + NADP+ <=> (S)-2-Acetolactate + NADPH + H+ (R04439, EC 1.1.1.86). Catalysed by ketol-acid reductoisomerase: ilvC.
(4) (R)-2,3-Dihydroxy-3-methylbutanoate <=> 3-Methyl-2-oxobutanoic acid. (R)-2,3-Dihydroxy-3-methylbutanoate <=> 3-Methyl-2-oxobutanoic acid + H2O (R04441, EC 4.2.1.9). Catalysed by dihydroxy-acid dehydratase: ilvD (NCGM1900_0356).
(5) 3-Methyl-2-oxobutanoic acid <=> L-Valine. L-Valine + 2-Oxoglutarate <=> 3-Methyl-2-oxobutanoic acid + L-Glutamate (R01214, EC 2.6.1.42). Catalysed by branched-chain amino acid aminotransferase: ilvE (NCGM1900_5765).
(6) New starting compound: 2-Oxobutanoate <=> (S)-2-Aceto-2-hydroxybutanoate. Pyruvate + 2-Oxobutanoate <=> (S)-2-Aceto-2-hydroxybutanoate + CO2 (R08648, EC 2.2.1.6). Catalysed by acetolactate synthase I/II/III large subunit: NCGM1900_0776, ilvG, ilvI; acetolactate synthase I/III small subunit: ilvH.
(7) (S)-2-Aceto-2-hydroxybutanoate <=> (R)-3-Hydroxy-3-methyl-2-oxopentanoate (R05069, EC 1.1.1.86). Catalysed by ketol-acid reductoisomerase: ilvC.
(8) (R)-3-Hydroxy-3-methyl-2-oxopentanoate => (R)-2,3-Dihydroxy-3-methylpentanoate. (R)-2,3-Dihydroxy-3-methylpentanoate + NADP+ <=> (R)-3-Hydroxy-3-methyl-2-oxopentanoate + NADPH + H+ (R05068, EC 1.1.1.86). Catalysed by ketol-acid reductoisomerase: ilvC.
(9) (R)-2,3-Dihydroxy-3-methylpentanoate <=> (S)-3-Methyl-2-oxopentanoic acid. (R)-2,3-Dihydroxy-3-methylpentanoate <=> (S)-3-Methyl-2-oxopentanoic acid + H2O (R05070, EC 4.2.1.9). Catalysed by dihydroxy-acid dehydratase: ilvD.
(10) (S)-3-Methyl-2-oxopentanoic acid <=> L-Isoleucine. L-Isoleucine + 2-Oxoglutarate <=> (S)-3-Methyl-2-oxopentanoic acid + L-Glutamate (R02199, EC 2.6.1.42). Catalysed by branched-chain amino acid aminotransferase: ilvE.

## Lysine biosynthesis, succinyl-DAP pathway, aspartate => lysine (module M00016, complete in this genome)
(1) L-Aspartate <=> 4-Phospho-L-aspartate. ATP + L-Aspartate <=> ADP + 4-Phospho-L-aspartate (R00480, EC 2.7.2.4). Catalysed by aspartate kinase: lysC (NCGM1900_1818).
(2) 4-Phospho-L-aspartate <=> L-Aspartate 4-semialdehyde. L-Aspartate 4-semialdehyde + Orthophosphate + NADP+ <=> 4-Phospho-L-aspartate + NADPH + H+ (R02291, EC 1.2.1.11). Catalysed by aspartate-semialdehyde dehydrogenase: asd (NCGM1900_3182).
(3) L-Aspartate 4-semialdehyde <=> (2S,4S)-4-Hydroxy-2,3,4,5-tetrahydrodipicolinate. L-Aspartate 4-semialdehyde + Pyruvate <=> (2S,4S)-4-Hydroxy-2,3,4,5-tetrahydrodipicolinate + H2O (R10147, EC 4.3.3.7). Catalysed by 4-hydroxy-tetrahydrodipicolinate synthase: NCGM1900_0214, dapA (NCGM1900_0766), dapA (NCGM1900_1658), NCGM1900_3823.
(4) (2S,4S)-4-Hydroxy-2,3,4,5-tetrahydrodipicolinate <=> 2,3,4,5-Tetrahydrodipicolinate. 2,3,4,5-Tetrahydrodipicolinate + NAD+ + H2O <=> (2S,4S)-4-Hydroxy-2,3,4,5-tetrahydrodipicolinate + NADH + H+ (R04198, EC 1.17.1.8). Catalysed by 4-hydroxy-tetrahydrodipicolinate reductase: dapB (NCGM1900_5492). Alternatively: 2,3,4,5-Tetrahydrodipicolinate + NADP+ + H2O <=> (2S,4S)-4-Hydroxy-2,3,4,5-tetrahydrodipicolinate + NADPH + H+ (R04199, EC 1.17.1.8). Catalysed by 4-hydroxy-tetrahydrodipicolinate reductase: dapB.
(5) 2,3,4,5-Tetrahydrodipicolinate <=> N-Succinyl-2-L-amino-6-oxoheptanedioate. Succinyl-CoA + 2,3,4,5-Tetrahydrodipicolinate + H2O <=> CoA + N-Succinyl-2-L-amino-6-oxoheptanedioate (R04365, EC 2.3.1.117). Catalysed by 2,3,4,5-tetrahydropyridine-2,6-dicarboxylate N-succinyltransferase: dapD (NCGM1900_2610).
(6) N-Succinyl-2-L-amino-6-oxoheptanedioate <=> N-Succinyl-LL-2,6-diaminoheptanedioate. N-Succinyl-LL-2,6-diaminoheptanedioate + 2-Oxoglutarate <=> N-Succinyl-2-L-amino-6-oxoheptanedioate + L-Glutamate (R04475, EC 2.6.1.17). Catalysed by acetylornithine/N-succinyldiaminopimelate aminotransferase: argD (NCGM1900_0542); N-succinyldiaminopimelate aminotransferase: dapC (NCGM1900_2617).
(7) N-Succinyl-LL-2,6-diaminoheptanedioate <=> LL-2,6-Diaminoheptanedioate. N-Succinyl-LL-2,6-diaminoheptanedioate + H2O <=> Succinate + LL-2,6-Diaminoheptanedioate (R02734, EC 3.5.1.18). Catalysed by succinyl-diaminopimelate desuccinylase: dapE (NCGM1900_1431).
(8) LL-2,6-Diaminoheptanedioate <=> meso-2,6-Diaminoheptanedioate (R02735, EC 5.1.1.7). Catalysed by diaminopimelate epimerase: dapF (NCGM1900_6078).
(9) meso-2,6-Diaminoheptanedioate <=> L-Lysine. meso-2,6-Diaminoheptanedioate <=> L-Lysine + CO2 (R00451, EC 4.1.1.20). Catalysed by diaminopimelate decarboxylase: lysA (NCGM1900_6077).

## Heme biosynthesis, plants and bacteria, glutamate => heme (module M00121, complete in this genome)
(1) L-Glutamate <=> L-Glutamyl-tRNA(Glu). tRNA(Glu) + L-Glutamate + ATP <=> L-Glutamyl-tRNA(Glu) + Diphosphate + AMP (R05578, EC 6.1.1.17). Catalysed by glutamyl-tRNA synthetase: gltX (NCGM1900_3161).
(2) L-Glutamyl-tRNA(Glu) <=> (S)-4-Amino-5-oxopentanoate. L-Glutamyl-tRNA(Glu) + NADPH + H+ <=> (S)-4-Amino-5-oxopentanoate + tRNA(Glu) + NADP+ (R04109, EC 1.2.1.70). Catalysed by glutamyl-tRNA reductase: hemA (NCGM1900_5376).
(3) (S)-4-Amino-5-oxopentanoate <=> 5-Aminolevulinate. 5-Aminolevulinate <=> (S)-4-Amino-5-oxopentanoate (R02272, EC 5.4.3.8). Catalysed by glutamate-1-semialdehyde 2,1-aminomutase: NCGM1900_0872, hemL (NCGM1900_0986), NCGM1900_6382.
(4) 5-Aminolevulinate <=> Porphobilinogen. 2 5-Aminolevulinate <=> Porphobilinogen + 2 H2O (R00036, EC 4.2.1.24). Catalysed by porphobilinogen synthase: hemB (NCGM1900_6041).
(5) Porphobilinogen <=> Hydroxymethylbilane. 4 Porphobilinogen + H2O <=> Hydroxymethylbilane + 4 Ammonia (R00084, EC 2.5.1.61). Catalysed by hydroxymethylbilane synthase: hemC (NCGM1900_6059).
(6) Hydroxymethylbilane <=> Uroporphyrinogen III. Hydroxymethylbilane <=> Uroporphyrinogen III + H2O (R03165, EC 4.2.1.75). Catalysed by uroporphyrinogen-III synthase: hemD (NCGM1900_6058).
(7) Uroporphyrinogen III <=> Coproporphyrinogen III. Uroporphyrinogen III <=> Coproporphyrinogen III + 4 CO2 (R03197, EC 4.1.1.37). Catalysed by uroporphyrinogen decarboxylase: hemE (NCGM1900_5789).
(8) Coproporphyrinogen III <=> Protoporphyrinogen IX. Coproporphyrinogen III + Oxygen <=> Protoporphyrinogen IX + 2 CO2 + 2 H2O (R03220, EC 1.3.3.3). Catalysed by coproporphyrinogen III oxidase: hemF (NCGM1900_0022). Alternatively: Coproporphyrinogen III + 2 S-Adenosyl-L-methionine <=> Protoporphyrinogen IX + 2 CO2 + 2 L-Methionine + 2 5'-Deoxyadenosine (R06895, EC 1.3.98.3). Catalysed by oxygen-independent coproporphyrinogen III oxidase: hemN (NCGM1900_5034).
(9) Protoporphyrinogen IX <=> Protoporphyrin. Reaction R03222 or R09489 or R12605. No gene is listed for this step.
(10) Protoporphyrin <=> Heme. Protoporphyrin + Fe2+ <=> Heme + 2 H+ (R00310, EC 4.98.1.1). Catalysed by protoporphyrin/coproporphyrin ferrochelatase: hemH (NCGM1900_5365).

## Cobalamin biosynthesis, cobyrinate a,c-diamide => cobalamin (module M00122, complete in this genome)
(1) Cob(II)yrinate a,c diamide <=> Adenosyl cobyrinate a,c diamide. 2 ATP + 2 Cob(II)yrinate a,c diamide + [Reduced NADPH---hemoprotein reductase] <=> 2 Triphosphate + 2 Adenosyl cobyrinate a,c diamide + [Oxidized NADPH---hemoprotein reductase] (R12184, EC 2.5.1.17). Catalysed by cob(I)alamin adenosyltransferase: NCGM1900_2228; cob(I)alamin adenosyltransferase: cobO (NCGM1900_5302).
(2) Adenosyl cobyrinate a,c diamide <=> Adenosyl cobyrinate hexaamide. Adenosyl cobyrinate a,c diamide + 4 L-Glutamine + 4 ATP + 4 H2O <=> Adenosyl cobyrinate hexaamide + 4 L-Glutamate + 4 Orthophosphate + 4 ADP (R05225, EC 6.3.5.10). Catalysed by adenosylcobyric acid synthase: cobQ (NCGM1900_5297).
(3) Adenosyl cobyrinate hexaamide <=> Adenosyl cobinamide. ATP + Adenosyl cobyrinate hexaamide + (R)-1-Aminopropan-2-ol <=> ADP + Orthophosphate + Adenosyl cobinamide (R07302, EC 6.3.1.10). Catalysed by cobalamin biosynthesis protein CobC: cobC (NCGM1900_5298); adenosylcobinamide-phosphate synthase: cobD (NCGM1900_5299).
(4) Adenosyl cobinamide <=> Adenosyl cobinamide phosphate. Adenosyl cobinamide + ATP <=> Adenosyl cobinamide phosphate + ADP (R05221, EC 2.7.1.156). Catalysed by adenosylcobinamide kinase / adenosylcobinamide-phosphate guanylyltransferase: cobU (NCGM1900_5296). Alternatively: Adenosyl cobinamide + GTP <=> Adenosyl cobinamide phosphate + GDP (R06558, EC 2.7.1.156). Catalysed by adenosylcobinamide kinase / adenosylcobinamide-phosphate guanylyltransferase: cobU.
* Alternative to steps 3-4: Adenosyl cobyrinate hexaamide <=> Adenosyl cobinamide phosphate. Adenosyl cobyrinate hexaamide + D-1-Aminopropan-2-ol O-phosphate + ATP <=> Adenosyl cobinamide phosphate + ADP + Orthophosphate (R06529, EC 6.3.1.10). Catalysed by cobalamin biosynthesis protein CobC: cobC; adenosylcobinamide-phosphate synthase: cobD.
(5) Adenosyl cobinamide phosphate <=> Adenosine-GDP-cobinamide. Adenosyl cobinamide phosphate + GTP <=> Adenosine-GDP-cobinamide + Diphosphate (R05222, EC 2.7.7.62). Catalysed by adenosylcobinamide kinase / adenosylcobinamide-phosphate guanylyltransferase: cobU.
(6) New starting compound: Dimethylbenzimidazole <=> N1-(5-Phospho-alpha-D-ribosyl)-5,6-dimethylbenzimidazole. Nicotinate D-ribonucleotide + Dimethylbenzimidazole <=> Nicotinate + N1-(5-Phospho-alpha-D-ribosyl)-5,6-dimethylbenzimidazole + H+ (R04148, EC 2.4.2.21). Catalysed by nicotinate-nucleotide--dimethylbenzimidazole phosphoribosyltransferase: cobT (NCGM1900_5295).
(7) N1-(5-Phospho-alpha-D-ribosyl)-5,6-dimethylbenzimidazole <=> alpha-Ribazole. N1-(5-Phospho-alpha-D-ribosyl)-5,6-dimethylbenzimidazole + H2O <=> alpha-Ribazole + Orthophosphate (R04594, EC 3.1.3.73). Catalysed by alpha-ribazole phosphatase: cobC (NCGM1900_5294).
(8) Adenosine-GDP-cobinamide + alpha-Ribazole <=> Cobamide coenzyme. Cobamide coenzyme + GMP <=> Adenosine-GDP-cobinamide + alpha-Ribazole (R05223, EC 2.7.8.26). Catalysed by adenosylcobinamide-GDP ribazoletransferase: cobS (NCGM1900_5293).

## Pimeloyl-ACP biosynthesis, BioC-BioH pathway, malonyl-ACP => pimeloyl-ACP (module M00572, complete in this genome)
(1) Malonyl-[acyl-carrier protein] <=> Malonyl-[acp] methyl ester. S-Adenosyl-L-methionine + Malonyl-[acyl-carrier protein] <=> S-Adenosyl-L-homocysteine + Malonyl-[acp] methyl ester (R09543, EC 2.1.1.197). Catalysed by malonyl-CoA O-methyltransferase: bioC (NCGM1900_0514).
(2) Malonyl-[acp] methyl ester <=> 3-Ketoglutaryl-[acp] methyl ester. Malonyl-[acp] methyl ester + Malonyl-[acyl-carrier protein] <=> 3-Ketoglutaryl-[acp] methyl ester + CO2 + Acyl-carrier protein (R10115, EC 2.3.1.179, 2.3.1.41). Catalysed by 3-oxoacyl-[acyl-carrier-protein] synthase I: NCGM1900_0092, fabB; 3-oxoacyl-[acyl-carrier-protein] synthase II: fabF1, fabF2.
(3) 3-Ketoglutaryl-[acp] methyl ester <=> 3-Hydroxyglutaryl-[acp] methyl ester. 3-Ketoglutaryl-[acp] methyl ester + NADPH + H+ <=> 3-Hydroxyglutaryl-[acp] methyl ester + NADP+ (R10116, EC 1.1.1.100). Catalysed by 3-oxoacyl-[acyl-carrier protein] reductase: fabG, NCGM1900_5114.
(4) 3-Hydroxyglutaryl-[acp] methyl ester <=> Enoylglutaryl-[acp] methyl ester. 3-Hydroxyglutaryl-[acp] methyl ester <=> Enoylglutaryl-[acp] methyl ester + H2O (R10117, EC 4.2.1.59). Catalysed by 3-hydroxyacyl-[acyl-carrier-protein] dehydratase: fabZ.
(5) Enoylglutaryl-[acp] methyl ester <=> Glutaryl-[acp] methyl ester. Enoylglutaryl-[acp] methyl ester + NADPH + H+ <=> Glutaryl-[acp] methyl ester + NADP+ (R10118, EC 1.3.1.10). Catalysed by enoyl-[acyl-carrier protein] reductase I: fabI.
(6) Glutaryl-[acp] methyl ester <=> 3-Ketopimeloyl-[acp] methyl ester. Glutaryl-[acp] methyl ester + Malonyl-[acyl-carrier protein] <=> 3-Ketopimeloyl-[acp] methyl ester + CO2 + Acyl-carrier protein (R10119, EC 2.3.1.179, 2.3.1.41). Catalysed by 3-oxoacyl-[acyl-carrier-protein] synthase I: NCGM1900_0092, fabB; 3-oxoacyl-[acyl-carrier-protein] synthase II: fabF1, fabF2.
(7) 3-Ketopimeloyl-[acp] methyl ester <=> 3-Hydroxypimeloyl-[acp] methyl ester. 3-Ketopimeloyl-[acp] methyl ester + NADPH + H+ <=> 3-Hydroxypimeloyl-[acp] methyl ester + NADP+ (R10120, EC 1.1.1.100). Catalysed by 3-oxoacyl-[acyl-carrier protein] reductase: fabG, NCGM1900_5114.
(8) 3-Hydroxypimeloyl-[acp] methyl ester <=> Enoylpimeloyl-[acp] methyl ester. 3-Hydroxypimeloyl-[acp] methyl ester <=> Enoylpimeloyl-[acp] methyl ester + H2O (R10121, EC 4.2.1.59). Catalysed by 3-hydroxyacyl-[acyl-carrier-protein] dehydratase: fabZ.
(9) Enoylpimeloyl-[acp] methyl ester <=> Pimeloyl-[acyl-carrier protein] methyl ester. Enoylpimeloyl-[acp] methyl ester + NADPH + H+ <=> Pimeloyl-[acyl-carrier protein] methyl ester + NADP+ (R10122, EC 1.3.1.10). Catalysed by enoyl-[acyl-carrier protein] reductase I: fabI.
(10) Pimeloyl-[acyl-carrier protein] methyl ester <=> Pimeloyl-[acyl-carrier protein]. Pimeloyl-[acyl-carrier protein] methyl ester + H2O <=> Pimeloyl-[acyl-carrier protein] + Methanol (R09725, EC 3.1.1.85). Catalysed by pimeloyl-[acyl-carrier protein] methyl ester esterase: bioH (NCGM1900_0513).

## Riboflavin biosynthesis, plants and bacteria, GTP => riboflavin/FMN/FAD (module M00125, complete in this genome)
(1) GTP <=> 2,5-Diamino-6-(5-phospho-D-ribosylamino)pyrimidin-4(3H)-one. GTP + 4 H2O <=> Formate + 2,5-Diamino-6-(5-phospho-D-ribosylamino)pyrimidin-4(3H)-one + 2 Orthophosphate (R00425, EC 3.5.4.25). Catalysed by GTP cyclohydrolase II: ribA (NCGM1900_0914); 3,4-dihydroxy 2-butanone 4-phosphate synthase / GTP cyclohydrolase II: ribB (NCGM1900_0907).
(2) 2,5-Diamino-6-(5-phospho-D-ribosylamino)pyrimidin-4(3H)-one <=> 5-Amino-6-(5'-phosphoribosylamino)uracil. 2,5-Diamino-6-(5-phospho-D-ribosylamino)pyrimidin-4(3H)-one + H2O <=> 5-Amino-6-(5'-phosphoribosylamino)uracil + Ammonia (R03459, EC 3.5.4.26). Catalysed by diaminohydroxyphosphoribosylaminopyrimidine deaminase / 5-amino-6-(5-phosphoribosylamino)uracil reductase: ribD (NCGM1900_0905).
(3) 5-Amino-6-(5'-phosphoribosylamino)uracil <=> 5-Amino-6-(5'-phospho-D-ribitylamino)uracil. 5-Amino-6-(5'-phospho-D-ribitylamino)uracil + NADP+ <=> 5-Amino-6-(5'-phosphoribosylamino)uracil + NADPH + H+ (R03458, EC 1.1.1.193). Catalysed by diaminohydroxyphosphoribosylaminopyrimidine deaminase / 5-amino-6-(5-phosphoribosylamino)uracil reductase: ribD.
(4) 5-Amino-6-(5'-phospho-D-ribitylamino)uracil <=> 5-Amino-6-(1-D-ribitylamino)uracil. 5-Amino-6-(5'-phospho-D-ribitylamino)uracil + H2O <=> 5-Amino-6-(1-D-ribitylamino)uracil + Orthophosphate (R07280, EC 3.1.3.104). Catalysed by FMN hydrolase / 5-amino-6-(5-phospho-D-ribitylamino)uracil phosphatase: NCGM1900_6081.
(5) New starting compound: D-Ribulose 5-phosphate <=> L-3,4-Dihydroxybutan-2-one 4-phosphate. D-Ribulose 5-phosphate <=> L-3,4-Dihydroxybutan-2-one 4-phosphate + Formate (R07281, EC 4.1.99.12). Catalysed by 3,4-dihydroxy 2-butanone 4-phosphate synthase / GTP cyclohydrolase II: ribB.
(6) 5-Amino-6-(1-D-ribitylamino)uracil + L-3,4-Dihydroxybutan-2-one 4-phosphate <=> 6,7-Dimethyl-8-(D-ribityl)lumazine. 5-Amino-6-(1-D-ribitylamino)uracil + L-3,4-Dihydroxybutan-2-one 4-phosphate <=> 6,7-Dimethyl-8-(D-ribityl)lumazine + 2 H2O + Orthophosphate (R04457, EC 2.5.1.78). Catalysed by 6,7-dimethyl-8-ribityllumazine synthase: ribH (NCGM1900_0908).
(7) 6,7-Dimethyl-8-(D-ribityl)lumazine <=> Riboflavin. 2 6,7-Dimethyl-8-(D-ribityl)lumazine <=> Riboflavin + 5-Amino-6-(1-D-ribitylamino)uracil (R00066, EC 2.5.1.9). Catalysed by riboflavin synthase: ribC (NCGM1900_0906).
(8) Riboflavin <=> FMN. ATP + Riboflavin <=> ADP + FMN (R00549, EC 2.7.1.26). Catalysed by riboflavin kinase / FMN adenylyltransferase: ribF (NCGM1900_2399).
(9) FMN <=> FAD. ATP + FMN <=> Diphosphate + FAD (R00161, EC 2.7.7.2). Catalysed by riboflavin kinase / FMN adenylyltransferase: ribF.

## Histidine biosynthesis, PRPP => histidine (module M00026, complete in this genome)
(1) 5-Phospho-alpha-D-ribose 1-diphosphate <=> 1-(5-Phospho-D-ribosyl)-ATP. 1-(5-Phospho-D-ribosyl)-ATP + Diphosphate <=> ATP + 5-Phospho-alpha-D-ribose 1-diphosphate (R01071, EC 2.4.2.17). Catalysed by ATP phosphoribosyltransferase: hisG (NCGM1900_2280); ATP phosphoribosyltransferase regulatory subunit: hisZ (NCGM1900_5685).
(2) 1-(5-Phospho-D-ribosyl)-ATP <=> Phosphoribosyl-AMP. 1-(5-Phospho-D-ribosyl)-ATP + H2O <=> Phosphoribosyl-AMP + Diphosphate (R04035, EC 3.6.1.31). Catalysed by phosphoribosyl-ATP pyrophosphohydrolase: hisE (NCGM1900_5823).
(3) Phosphoribosyl-AMP <=> 5-(5-Phospho-D-ribosylaminoformimino)-1-(5-phosphoribosyl)-imidazole-4-carboxamide. Phosphoribosyl-AMP + H2O <=> 5-(5-Phospho-D-ribosylaminoformimino)-1-(5-phosphoribosyl)-imidazole-4-carboxamide (R04037, EC 3.5.4.19). Catalysed by phosphoribosyl-AMP cyclohydrolase: hisI (NCGM1900_5822).
(4) 5-(5-Phospho-D-ribosylaminoformimino)-1-(5-phosphoribosyl)-imidazole-4-carboxamide <=> N-(5'-Phospho-D-1'-ribulosylformimino)-5-amino-1-(5''-phospho-D-ribosyl)-4-imidazolecarboxamide (R04640, EC 5.3.1.16). Catalysed by phosphoribosylformimino-5-aminoimidazole carboxamide ribotide isomerase: hisA (NCGM1900_5899).
(5) N-(5'-Phospho-D-1'-ribulosylformimino)-5-amino-1-(5''-phospho-D-ribosyl)-4-imidazolecarboxamide <=> D-erythro-1-(Imidazol-4-yl)glycerol 3-phosphate. N-(5'-Phospho-D-1'-ribulosylformimino)-5-amino-1-(5''-phospho-D-ribosyl)-4-imidazolecarboxamide + L-Glutamine <=> D-erythro-1-(Imidazol-4-yl)glycerol 3-phosphate + 1-(5'-Phosphoribosyl)-5-amino-4-imidazolecarboxamide + L-Glutamate (R04558, EC 4.3.2.10). Catalysed by imidazole glycerol-phosphate synthase subunit HisF: hisF1 (NCGM1900_5898); imidazole glycerol-phosphate synthase subunit HisH: hisH (NCGM1900_5901).
(6) D-erythro-1-(Imidazol-4-yl)glycerol 3-phosphate <=> 3-(Imidazol-4-yl)-2-oxopropyl phosphate. D-erythro-1-(Imidazol-4-yl)glycerol 3-phosphate <=> 3-(Imidazol-4-yl)-2-oxopropyl phosphate + H2O (R03457, EC 4.2.1.19). Catalysed by imidazoleglycerol-phosphate dehydratase: hisB (NCGM1900_5902).
(7) 3-(Imidazol-4-yl)-2-oxopropyl phosphate <=> L-Histidinol phosphate. L-Histidinol phosphate + 2-Oxoglutarate <=> 3-(Imidazol-4-yl)-2-oxopropyl phosphate + L-Glutamate (R03243, EC 2.6.1.9). Catalysed by histidinol-phosphate aminotransferase: hisC1 (NCGM1900_2277), hisC2 (NCGM1900_3138), hisC (NCGM1900_3992).
(8) L-Histidinol phosphate <=> L-Histidinol. Reaction R03013. No gene is listed for this step.
(9) L-Histidinol <=> L-Histidinal. L-Histidinol + NAD+ <=> L-Histidinal + NADH + H+ (R03012, EC 1.1.1.23). Catalysed by histidinol dehydrogenase: hisD (NCGM1900_2278).
(10) L-Histidinal <=> L-Histidine. L-Histidinal + H2O + NAD+ <=> L-Histidine + NADH + H+ (R01163, EC 1.1.1.23). Catalysed by histidinol dehydrogenase: hisD.

## Methionine salvage pathway (module M00034, complete in this genome)
(1) L-Methionine <=> S-Adenosyl-L-methionine. Orthophosphate + Diphosphate + S-Adenosyl-L-methionine <=> ATP + L-Methionine + H2O (R00177, EC 2.5.1.6). Catalysed by S-adenosylmethionine synthetase: metK (NCGM1900_0559).
(2) S-Adenosyl-L-methionine <=> S-Adenosylmethioninamine. S-Adenosyl-L-methionine + H+ <=> S-Adenosylmethioninamine + CO2 (R00178, EC 4.1.1.50). Catalysed by S-adenosylmethionine decarboxylase: speD (NCGM1900_0654), NCGM1900_5507.
(3) S-Adenosylmethioninamine <=> 5'-Methylthioadenosine. S-Adenosylmethioninamine + Putrescine <=> 5'-Methylthioadenosine + Spermidine (R01920, EC 2.5.1.16). Catalysed by spermidine synthase: speE (NCGM1900_4879), NCGM1900_5508.
(4) 5'-Methylthioadenosine <=> 5-Methylthio-D-ribose. Reaction R01401. No gene is listed for this step.
(5) 5-Methylthio-D-ribose <=> S-Methyl-5-thio-D-ribose 1-phosphate. Reaction R04143. No gene is listed for this step.
* Alternative to steps 4-5: 5'-Methylthioadenosine <=> S-Methyl-5-thio-D-ribose 1-phosphate. 5'-Methylthioadenosine + Orthophosphate <=> Adenine + S-Methyl-5-thio-D-ribose 1-phosphate (R01402, EC 2.4.2.28). Catalysed by purine-nucleoside/S-methyl-5'-thioadenosine phosphorylase / adenosine deaminase: NCGM1900_2381, NCGM1900_5115.
(6) S-Methyl-5-thio-D-ribose 1-phosphate <=> S-Methyl-5-thio-D-ribulose 1-phosphate (R04420, EC 5.3.1.23). Catalysed by methylthioribose-1-phosphate isomerase: mtnA (NCGM1900_3134).
(7) S-Methyl-5-thio-D-ribulose 1-phosphate <=> 2,3-Diketo-5-methylthiopentyl-1-phosphate. S-Methyl-5-thio-D-ribulose 1-phosphate <=> 2,3-Diketo-5-methylthiopentyl-1-phosphate + H2O (R07392, EC 4.2.1.109). Catalysed by methylthioribulose-1-phosphate dehydratase: NCGM1900_4884.
(8) 2,3-Diketo-5-methylthiopentyl-1-phosphate <=> 2-Hydroxy-3-keto-5-methylthiopentenyl-1-phosphate. Reaction R07393. No gene is listed for this step.
(9) 2-Hydroxy-3-keto-5-methylthiopentenyl-1-phosphate <=> 1,2-Dihydroxy-5-(methylthio)pent-1-en-3-one. Reaction R07394. No gene is listed for this step.
* Alternative to steps 8-9: 2,3-Diketo-5-methylthiopentyl-1-phosphate <=> 1,2-Dihydroxy-5-(methylthio)pent-1-en-3-one. 2,3-Diketo-5-methylthiopentyl-1-phosphate + H2O <=> 1,2-Dihydroxy-5-(methylthio)pent-1-en-3-one + Orthophosphate (R07395, EC 3.1.3.77). Catalysed by enolase-phosphatase E1: masA (NCGM1900_4882).
(10) 1,2-Dihydroxy-5-(methylthio)pent-1-en-3-one <=> 4-Methylthio-2-oxobutanoic acid. 1,2-Dihydroxy-5-(methylthio)pent-1-en-3-one + Oxygen <=> 4-Methylthio-2-oxobutanoic acid + Formate (R07364, EC 1.13.11.54). Catalysed by 1,2-dihydroxy-3-keto-5-methylthiopentene dioxygenase: NCGM1900_4883.
(11) 4-Methylthio-2-oxobutanoic acid <=> L-Methionine. 4-Methylthio-2-oxobutanoic acid + L-Glutamate <=> L-Methionine + 2-Oxoglutarate (R07396, EC 2.6.1.57). Catalysed by aromatic-amino-acid transaminase: tyrB (NCGM1900_3156).

## Leucine degradation, leucine => acetoacetate + acetyl-CoA (module M00036, complete in this genome)
(1) L-Leucine <=> 4-Methyl-2-oxopentanoate. L-Leucine + 2-Oxoglutarate <=> 4-Methyl-2-oxopentanoate + L-Glutamate (R01090, EC 2.6.1.42). Catalysed by branched-chain amino acid aminotransferase: ilvE.
(2) 4-Methyl-2-oxopentanoate + Enzyme N6-(lipoyl)lysine => [Dihydrolipoyllysine-residue (2-methylpropanoyl)transferase] S-(3-methylbutanoyl)dihydrolipoyllysine. 4-Methyl-2-oxopentanoate + Thiamin diphosphate <=> 3-Methyl-1-hydroxybutyl-ThPP + CO2 (R07601, EC 1.2.4.4). Catalysed by 2-oxoisovalerate dehydrogenase E1 component subunit alpha: NCGM1900_2853, bkdA1 (NCGM1900_4284); 2-oxoisovalerate dehydrogenase E1 component subunit beta: pdhB (NCGM1900_2854), bkdA2 (NCGM1900_4283). Then: 3-Methyl-1-hydroxybutyl-ThPP + Enzyme N6-(lipoyl)lysine <=> [Dihydrolipoyllysine-residue (2-methylpropanoyl)transferase] S-(3-methylbutanoyl)dihydrolipoyllysine + Thiamin diphosphate (R07602, EC 1.2.4.4). Catalysed by 2-oxoisovalerate dehydrogenase E1 component subunit alpha: NCGM1900_2853, bkdA1; 2-oxoisovalerate dehydrogenase E1 component subunit beta: pdhB, bkdA2.
(3) [Dihydrolipoyllysine-residue (2-methylpropanoyl)transferase] S-(3-methylbutanoyl)dihydrolipoyllysine <=> 3-Methylbutanoyl-CoA + Enzyme N6-(dihydrolipoyl)lysine. 3-Methylbutanoyl-CoA + Enzyme N6-(dihydrolipoyl)lysine <=> CoA + [Dihydrolipoyllysine-residue (2-methylpropanoyl)transferase] S-(3-methylbutanoyl)dihydrolipoyllysine (R04097, EC 2.3.1.168). Catalysed by 2-oxoisovalerate dehydrogenase E2 component (dihydrolipoyl transacylase): NCGM1900_2855, bkdB (NCGM1900_4282).
(4) Enzyme N6-(dihydrolipoyl)lysine <=> Enzyme N6-(lipoyl)lysine. Reaction R07618 (lpdV, lpdG, lpd3), as in step 6 of module M00009.
(5) From the product of step 3: 3-Methylbutanoyl-CoA <=> 3-Methylcrotonyl-CoA. 3-Methylbutanoyl-CoA + FAD <=> 3-Methylcrotonyl-CoA + FADH2 (R04095, EC 1.3.8.4, 1.3.8.7). Catalysed by acyl-CoA dehydrogenase: NCGM1900_1843, NCGM1900_3972, NCGM1900_5045, NCGM1900_5727, NCGM1900_5746; isovaleryl-CoA dehydrogenase: gnyD (NCGM1900_4472).
(6) 3-Methylcrotonyl-CoA <=> 3-Methylglutaconyl-CoA. ATP + 3-Methylcrotonyl-CoA + HCO3- <=> ADP + Orthophosphate + 3-Methylglutaconyl-CoA (R04138, EC 6.4.1.4). Catalysed by 3-methylcrotonyl-CoA carboxylase alpha subunit: gnyA (NCGM1900_4475); 3-methylcrotonyl-CoA carboxylase beta subunit: gnyB (NCGM1900_4473).
(7) 3-Methylglutaconyl-CoA <=> (S)-3-Hydroxy-3-methylglutaryl-CoA. (S)-3-Hydroxy-3-methylglutaryl-CoA <=> 3-Methylglutaconyl-CoA + H2O (R02085, EC 4.2.1.18). Catalysed by methylglutaconyl-CoA hydratase: gnyH (NCGM1900_4474).
(8) (S)-3-Hydroxy-3-methylglutaryl-CoA <=> Acetoacetate. (S)-3-Hydroxy-3-methylglutaryl-CoA <=> Acetyl-CoA + Acetoacetate (R01360, EC 4.1.3.4). Catalysed by hydroxymethylglutaryl-CoA lyase: gnyL (NCGM1900_4476).

## Ubiquinone biosynthesis, prokaryotes, chorismate (+ polyprenyl-PP) => ubiquinol (module M00117, complete in this genome)
(1) Chorismate <=> 4-Hydroxybenzoate. 4-Hydroxybenzoate + Pyruvate <=> Chorismate (R01302, EC 4.1.3.40). Catalysed by chorismate lyase: ubiC (NCGM1900_6202).
(2) 4-Hydroxybenzoate + all-trans-Polyprenyl diphosphate <=> 4-Hydroxy-3-polyprenylbenzoate. all-trans-Polyprenyl diphosphate + 4-Hydroxybenzoate <=> 4-Hydroxy-3-polyprenylbenzoate + Diphosphate (R05000, EC 2.5.1.39). Catalysed by 4-hydroxybenzoate polyprenyltransferase: ubiA (NCGM1900_6203).
(3) 4-Hydroxy-3-polyprenylbenzoate <=> 2-Polyprenylphenol. 2-Polyprenylphenol + CO2 <=> 4-Hydroxy-3-polyprenylbenzoate (R04985, EC 4.1.1.98). Catalysed by 4-hydroxy-3-polyprenylbenzoate decarboxylase: ubiD (NCGM1900_6034); flavin prenyltransferase: NCGM1900_0944.
(4) 2-Polyprenylphenol <=> 2-Polyprenyl-6-hydroxyphenol. 2-Polyprenylphenol + NADPH + H+ + Oxygen <=> 2-Polyprenyl-6-hydroxyphenol + NADP+ + H2O (R08768, EC 1.14.13.240). Catalysed by 2-polyprenylphenol 6-hydroxylase: NCGM1900_6017.
(5) 2-Polyprenyl-6-hydroxyphenol <=> 2-Polyprenyl-6-methoxyphenol. 2-Polyprenyl-6-hydroxyphenol + S-Adenosyl-L-methionine <=> 2-Polyprenyl-6-methoxyphenol + S-Adenosyl-L-homocysteine (R08769, EC 2.1.1.222). Catalysed by 2-polyprenyl-6-hydroxyphenyl methylase / 3-demethylubiquinone-9 3-methyltransferase: ubiG (NCGM1900_3132).
(6) 2-Polyprenyl-6-methoxyphenol <=> 2-Methoxy-6-all-trans-polyprenyl-1,4-benzoquinol. 2-Polyprenyl-6-methoxyphenol + Oxygen <=> 2-Methoxy-6-all-trans-polyprenyl-1,4-benzoquinol + H2O (R12658, EC 1.14.13.-). Catalysed by 2-octaprenyl-6-methoxyphenol hydroxylase: ubiH (NCGM1900_6019).
